One subsystem of Recon3D (esig626/Metabolic_Networks), a genome-scale metabolic model of Homo sapiens: 374 reactions and 1054 genes (part 2 of 3).

- 3 Hydrogen Peroxide + 2 Cyanosulfurous Acid Anion -> 6 H+ + 2 H2O + 2 Sulfite + 2 Cyanate in the extracellular space. Peroxidase (EC 1.11.1.7), encoded by LPO. PMID 11013238.
- 3 Hydrogen Peroxide + 2 Cyanosulfurous Acid Anion -> 2 H2O + 6 H+ + 2 Sulfite + 2 Cyanate in the lysosome. Peroxidase (EC 1.11.1.7), encoded by MPO or PRDX6. PMID 11013238.
- 3 Hydrogen Peroxide + 2 Cyanosulfurous Acid Anion -> 2 H2O + 6 H+ + 2 Sulfite + 2 Cyanate in the nucleus. Peroxidase (EC 1.11.1.7), encoded by MPO. PMID 11013238.
- H2O + Neurotensin <-> Neurotensin 1-10 + Neurotensin 11-13 in the cytosol. Neurolysin (EC 3.4.24.16), no gene assigned. PMID 11284698, 8869556, 9257187.
- H2O + Neurotensin <-> Neurotensin 1-10 + Neurotensin 11-13 in the mitochondrion. Neurolysin (EC 3.4.24.16), encoded by NLN. PMID 11284698, 8869556, 9257187.
- H2O + Dynorphin A 1-8 <-> Dynorphin A (1-5) + Dynorphin A (6-8) in the cytosol. Thimet Oligopeptidase (EC 3.4.24.15), no gene assigned. PMID 11284698, 8373360.
- 2 H2O + Dynorphin B <-> Dynorphin A (1-5) + Dynorphin B (10-13) + Dynorphin B (6-9) in the cytosol. Thimet Oligopeptidase (EC 3.4.24.15), no gene assigned. PMID 11284698, 8373360.
- NAD+ + L-Iditol <-> H+ + NADH + L-Sorbose in the cytosol. L-Iditol 2-Dehydrogenase (EC 1.1.1.14), no gene assigned. PMID 6870831.
- Hydrogen Cyanide + Thiosulfate <-> H+ + Sulfite + Thiocyanate in the mitochondrion. Thiosulfate Sulfurtransferase (EC 2.8.1.1), encoded by TST. PMID 1953758, 9070219.
- H+ + Hydrogen Peroxide + Thiocyanate <-> H2O + Hypothiocyanite in the mitochondrion. Dihydrolipoyl Dehydrogenase (EC 1.8.1.4), encoded by BCKDHA or BCKDHB or DLD. PMID 11013238, 9665099.
- H2O + 2,3-Cyclic Uridine-5'-Monophosphate <-> H+ + 3-Uridine-5'-Monophosphate in the cytosol. 2',3'-Cyclic-Nucleotide 3'-Phosphodiesterase (EC 3.1.4.37), no gene assigned. PMID 12225906. IT - fixed proton
- H2O + 2,3-Cyclic Uridine-5'-Monophosphate <-> H+ + 3-Uridine-5'-Monophosphate in the extracellular space. 2',3'-Cyclic-Nucleotide 3'-Phosphodiesterase (EC 3.1.4.37), encoded by CNP. PMID 12225906.
- H+ + NADH + 5Alpha-Pregnane-3,20-Dione <-> NAD+ + Allopregnanolone in the cytosol. 3Alpha-Hydroxysteroid 3-Dehydrogenase (Si-Specific) (EC 1.1.1.50), no gene assigned. PMID 12416991.
- Oxygen + H+ + NADH + Allopregnanolone -> H2O + NAD+ + 21-Hydroxyallopregnanolone in the cytosol. Steroid 21-Monooxygenase (EC 1.14.99.10), no gene assigned. PMID 12376740.
- Oxygen + H+ + NADH + Allopregnanolone -> H2O + NAD+ + 21-Hydroxyallopregnanolone in the endoplasmic reticulum. Steroid 21-Monooxygenase (EC 1.14.99.10), encoded by CYP21A2. PMID 12376740.
- Oxygen + H+ + NADH + 8-Dehydrocholesterol -> H2O + NAD+ + 27Alpha-Hydroxy-8-Dehydrocholesterol in the cytosol. RE2221, no gene assigned. PMID 11254748, 12581873.
- Oxygen + H+ + NADH + 8-Dehydrocholesterol -> H2O + NAD+ + 27Alpha-Hydroxy-8-Dehydrocholesterol in the mitochondrion. RE2221, encoded by CYP27A1. PMID 11254748, 12581873.
- 2 H2O + Somatostatin -> L-Alanine + Glycine + Somatostatin Fragment 3-14 in the cytosol. Tissue Kallikrein (EC 3.4.21.35), no gene assigned. PMID 9355730.
- H2O + Neuromedin B <-> Neuromedin B (1-3) + Neuromedin B (4-10) in the cytosol. Tripeptidyl-Peptidase I (EC 3.4.14.9), no gene assigned. PMID 12038963.
- H2O + Neuromedin B <-> Neuromedin B (1-3) + Neuromedin B (4-10) in the lysosome. Tripeptidyl-Peptidase I (EC 3.4.14.9), encoded by TPP1. PMID 12038963.
- H2O + Thyrotropin Releasing Hormone <-> 5-Oxoprolinate + Histidyl-Prolinamide in the cytosol. Pyroglutamyl-Peptidase Ii (EC 3.4.19.6), encoded by TRHDE. PMID 10491199.
- Uridine-5'-Diphosphate-Glucuronate + 3'-Carboxy-Alpha-Chromanol -> Uridine Diphosphate + Alpha-Cehc-Glucuronide in the endoplasmic reticulum. Glucuronosyltransferase (EC 2.4.1.17), encoded by UGT1A9 or UGT2B11 or UGT2B17 or UGT2B4 or UGT2B7 or UGT1A6 or UGT1A4 or UGT1A3 or UGT1A5 or UGT2B10 or UGT2B15 or UGT2B28 or UGT1A7 or UGT1A10 or UGT1A1. PMID 10191290.
- Uridine-5'-Diphosphate-Glucuronate + Gama-Carboxyethyl-Hydroxychroman -> Uridine Diphosphate + Gama-Cehc-Glucuronide in the endoplasmic reticulum. Glucuronosyltransferase (EC 2.4.1.17), encoded by UGT1A9 or UGT2B11 or UGT2B17 or UGT2B4 or UGT2B7 or UGT1A6 or UGT1A4 or UGT1A3 or UGT1A5 or UGT2B10 or UGT2B15 or UGT2B28 or UGT1A7 or UGT1A10 or UGT1A1. PMID 10191290.
- H2O + 5-Ht-Moduline <-> L-Leucyl-L-Serine + L-Alanyl-L-Leucine in the cytosol. RE2444 (EC 2.5.1.18), no gene assigned. PMID 10440096.
- H2O + N-Acetyl-Seryl-Aspartyl-Lysyl-Proline <-> N-Acetyl-Seryl-Aspartate + Lysyl-Proline in the cytosol. Peptidyl-Dipeptidase A (EC 3.4.15.1), encoded by ACE or ACE2. PMID 11244003.
- H2O + N-Acetyl-Seryl-Aspartyl-Lysyl-Proline <-> N-Acetyl-Seryl-Aspartate + Lysyl-Proline in the extracellular space. Peptidyl-Dipeptidase A (EC 3.4.15.1), encoded by ACE or ACE2. PMID 11244003.
- Oxygen + H+ + NADPH + Diazepam -> H2O + NADP+ + Formaldehyde + Nordazepam in the cytosol. Quinine 3-Monooxygenase (EC 1.14.13.67), no gene assigned. PMID 9586962.
- Oxygen + H+ + NADPH + Diazepam -> H2O + NADP+ + Formaldehyde + Nordazepam in the endoplasmic reticulum. Quinine 3-Monooxygenase (EC 1.14.13.67), encoded by CYP3A4. PMID 9586962.
- Hydrogen Peroxide + H+ + Chloride <-> H2O + Hypochlorous Acid in the cytosol. Peroxidase (EC 1.11.1.7), encoded by TPO or PRDX6. PMID 10753880.
- H+ + Nitrite + Hypochlorous Acid <-> H2O + Nitryl Chloride in the cytosol. Peroxidase (EC 1.11.1.7), encoded by TPO or PRDX6. PMID 9450756.
- H+ + Chloride + Hydrogen Peroxide <-> H2O + Hypochlorous Acid in the extracellular space. Peroxidase (EC 1.11.1.7), encoded by LPO. PMID 10753880.
- H+ + Hypochlorous Acid + Nitrite <-> H2O + Nitryl Chloride in the extracellular space. Peroxidase (EC 1.11.1.7), encoded by LPO. PMID 9450756.
- H+ + Hydrogen Peroxide + Chloride <-> H2O + Hypochlorous Acid in the lysosome. Peroxidase (EC 1.11.1.7), encoded by MPO or PRDX6. PMID 10753880.
- H+ + Hypochlorous Acid + Nitrite <-> H2O + Nitryl Chloride in the lysosome. Peroxidase (EC 1.11.1.7), encoded by MPO or PRDX6. PMID 9450756.
- H+ + Hydrogen Peroxide + Chloride <-> H2O + Hypochlorous Acid in the nucleus. Peroxidase (EC 1.11.1.7), encoded by MPO. PMID 10753880.
- H+ + Hypochlorous Acid + Nitrite <-> H2O + Nitryl Chloride in the nucleus. Peroxidase (EC 1.11.1.7), encoded by MPO. PMID 9450756.
- H+ + NADPH + Dopaminochrome <-> NADP+ + Leukoaminochrome in the cytosol. NADPH:Quinone Reductase (EC 1.6.5.5), no gene assigned. PMID 9164836.
- H2O + Gama-Cehc-Glucuronide <-> H+ + D-Glucuronate + Gama-Carboxyethyl-Hydroxychroman in the extracellular space. Beta-Glucuronidase (EC 3.2.1.31), encoded by KL. PMID 10191290.
- H2O + Alpha-Cehc-Glucuronide <-> H+ + D-Glucuronate + 3'-Carboxy-Alpha-Chromanol in the extracellular space. Beta-Glucuronidase (EC 3.2.1.31), encoded by KL. PMID 10191290, 10690708, 11087858, 11818531.
- H2O + Gama-Cehc-Glucuronide <-> H+ + D-Glucuronate + Gama-Carboxyethyl-Hydroxychroman in the lysosome. Beta-Glucuronidase (EC 3.2.1.31), encoded by GUSB. PMID 10191290.
- H2O + Alpha-Cehc-Glucuronide <-> H+ + D-Glucuronate + 3'-Carboxy-Alpha-Chromanol in the lysosome. Beta-Glucuronidase (EC 3.2.1.31), encoded by GUSB. PMID 10191290, 10690708, 11087858, 11818531.
- Uridine-5'-Diphosphate-Glucuronate + 2-Hydroxyamino-3,8-Dimethylimidazo[4,5-F]Quinoxaline -> H+ + Uridine Diphosphate + 2-Hydroxyamino-Meiqx-N2-(Beta-1-Glucosiduronyl)-2-Hydroxyamino-3,8-Dimethylimidazo[4,5-F]Quinoxaline in the cytosol. Glucuronosyltransferase (EC 2.4.1.17), encoded by UGT1A1. PMID 10537291.
- Uridine-5'-Diphosphate-Glucuronate + 2-Hydroxyamino-3,8-Dimethylimidazo[4,5-F]Quinoxaline -> H+ + Uridine Diphosphate + 2-Hydroxyamino-Meiqx-N2-(Beta-1-Glucosiduronyl)-2-Hydroxyamino-3,8-Dimethylimidazo[4,5-F]Quinoxaline in the endoplasmic reticulum. Glucuronosyltransferase (EC 2.4.1.17), encoded by UGT1A9 or UGT2B11 or UGT2B17 or UGT2B4 or UGT2B7 or UGT1A6 or UGT1A4 or UGT1A3 or UGT1A5 or UGT2B10 or UGT2B15 or UGT2B28 or UGT1A7 or UGT1A10 or UGT1A1. PMID 10537291.
- 3-(Methylthio)Propionate <-> Methanethiol + Acrylate in the cytosol. RE3515 (EC 1.14.13.30), no gene assigned. PMID 479166.
- 3'-Phosphoadenylyl Sulfate + P-Cresol -> Adenosine 3,5-Bismonophosphate + P-Cresol Sulfate in the cytosol. P-Cresol Sulfate Formation from P-Cresol, encoded by SULT1A1. PMID 19667173, 22306194. AH: p-cresol sulfate is a common mammalian-microbial co-metabolite that is formed from microbiota-derived p-cresol. Carried out by the same human cytosolic sulfotransferase SULT1A1 (gene ID 6817) that works on acetaminophen (also in hepatocytes).
- H2O + NADP+ + Indole -> 2 H+ + NADPH + Indoxyl in the cytosol. Indoxyl Formation from Indole, encoded by CYP2E1. PMID 11808865, 12064372, 21343587. AH: Indoxyl sulfate is formed from bacteria-derived indole via indoxyl in the liver. Carried out by cytochrome P450, family 2, subfamily E, polypeptide 1 (CYP2E1) and sulfotransferase SULT1A1.
- 3'-Phosphoadenylyl Sulfate + Indoxyl -> Adenosine 3,5-Bismonophosphate + Indoxyl Sulfate in the cytosol. Indoxyl Sulfate Formation from Indoxyl, encoded by SULT1A1. PMID 11808865, 12064372, 21343587. AH: Indoxyl sulfate is formed from bacteria-derived indole via indoxyl in the liver. Carried out by cytochrome P450, family 2, subfamily E, polypeptide 1 (CYP2E1) and sulfotransferase SULT1A1.
- H2O + CO2 <-> H+ + Bicarbonate in the cytosol. Carboxylic Acid Dissociation (EC 4.2.1.1), encoded by CA3 or CA12 or CA13 or CA4 or CA7 or CA14 or CA7 or CA12 or CA1 or CA9 or CA2 or CA6. PMID 11101628, 11172051, 11676494, 14600151, 7574487.
- H+ + Bicarbonate <-> Carbonic Acid in the cytosol. HMR_8749 (EC 2.7.1.68), no gene assigned.
- H+ + ATP + Propionate -> Diphosphate + Propinol Adenylate in the cytosol. Propanoate:Coa Ligase (AMP-Forming) Ec:6.2.1.1 Ec:6.2.1.17 (EC 1.5.1.3), encoded by ACSS3 or ACSS2 or ACSS1. PMID 10843999, 1924964, 2009071, 2884217, 7341659.
- CoA + Propinol Adenylate -> H+ + AMP + Propanoyl Coenzyme A in the cytosol. Propinol Adenylate:Coa Ligase (AMP-Forming) Ec:6.2.1.17 Ec:6.2.1.1, encoded by ACSS3 or ACSS2 or ACSS1. PMID 10843999, 1924964, 2009071, 2884217, 7341659.
- NADP+ + Isocitric Acid <-> H+ + NADPH + Oxalosuccinate in the cytosol. Isocitrate:NADP+ Oxidoreductase (Decarboxylating) Ec:1.1.1.42, encoded by IDH1 or IDH2. PMID 10521434, 16489927, 9866202.
- H+ + Oxalosuccinate -> 2-Oxoglutarate + CO2 in the cytosol. Oxalosuccinate:NADP+ Oxidoreductase (Decarboxylating) Ec:1.1.1.42, encoded by IDH1. PMID 16489927, 9866202.
- Oxygen + 2-Oxoglutarate + Peptide-L-Aspartate -> CO2 + Succinate + Peptide-3-Hydroxy-L-Aspartate in the cytosol. Peptide-L-Aspartate, 2-Oxoglutarate:Oxygen Oxidoreductase (3-Hydroxylating) (EC 1.14.11.16), encoded by HIF1AN or ASPH.
- H+ + Oxaloacetate -> Pyruvate + CO2 in the cytosol. Oxaloacetate Decarboxylase (EC 1.1.1.38, 1.1.1.40, 4.1.1.3), no gene assigned.
- H2O + NAD+ + D-Glyceraldehyde <-> 2 H+ + NADH + D-Glycerate in the cytosol. D-Glyceraldehyde:NAD+ Oxidoreductase Ec:1.2.1.3, encoded by ALDH3A2 or ALDH2 or ALDH1B1 or ALDH9A1 or ALDH7A1. PMID 12705826, 170276, 6189823, 6285247, 8155713.
- ATP + D-Glycerate -> H+ + ADP + 3-Phospho-D-Glycerate in the cytosol. ATP:(R)-Glycerate 3-Phosphotransferase Ec:2.7.1.31, encoded by GLYCTK. PMID 16753811, 216417, 2537226, 6252205.
- De-Fuc Form Of Pa6 (Wo Peptide Linkage) [cytosol] <-> De-Fuc Form Of Pa6 (Wo Peptide Linkage) [lysosome]. Transport of De-Fuc Form of Pa6, Lysosomal, no gene assigned.
- PPARA (EnsG00000186951) + Fatty-Acid-Ligands that activate PPAR-Alpha -> Activation-PPARA in the nucleus. HMR_0024, encoded by CREBBP or RORA or SMARCD3 or NCOA1 or TBL1X or FHL2 or NCOA3 or MED1 or NR1D1 or SIN3B or HELZ2 or GRHL1 or TGS1 or NCOA2 or NCOR1 or CARM1 or ANKRD1 or FABP1 or SIN3A or HDAC3 or CHD9 or TBL1XR1 or RXRA or PPARA or NCOR2 or NCOA6.
- Carbonic Acid -> H+ + Bicarbonate in the extracellular space. HMR 5409 (EC 3.1.1.13), no gene assigned.
- H+ + Bicarbonate <-> H2O + CO2 in the extracellular space. Carbonic Acid Hydro-Lyase (EC 4.2.1.1), encoded by CA12 or CA2 or CA9 or CA14 or CA6 or CA1 or CA4 or CA7 or CA8 or CA13. PMID 10938543, 11493685, 12713833, 12747791, 14640555, 17259996, 17504134, 17826101, 7011879, 7672338.
- H+ + NADP+ + 2 Reduced-Ferredoxin <-> NADPH + 2 Oxidized-Ferredoxin in the mitochondrion. Ferredoxin:NADP+ Oxidoreductase (EC 1.18.1.2), encoded by FDXR.
- H2O + Cocaine -> H+ + Benzoate + Ecgoninium Methyl Ester in the cytosol. Carboxylesterase (EC 3.1.1.1, 3.1.1.84, 3.1.1.56), encoded by CES5A or CES3 or CES2 or CES1.
- H2O + Dextrin -> D-Glucose + Dextrin(N-1) in the cytosol. Glucan 1, 4-Alpha-Glucosidase (EC 3.2.1.3, 3.2.1.10), encoded by SI or KANSL3 or SAP130 or PRRT2 or SETD5 or EIF4EBP3 or MGAM.
- H2O + P1,P4-Bis(5'-Guanosyl) Tetraphosphate -> 2 H+ + GTP + Guanosine-5'-Monophosphate in the cytosol. P1, P4-Bis (5'-Guanosyl)-Tetraphosphate Guanylylhydrolase (EC 3.6.1.17), encoded by NUDT2.
- H+ + GTP + (5')Pppur-Mrna <-> Diphosphate + G(5')Pppr-Rna in the cytosol. GTP:Mrna Guanylyltransferase (EC 2.7.7.50), encoded by RNGTT.
- S-Adenosyl-L-Methionine + G(5')Pppr-Rna <-> S-Adenosyl-L-Homocysteine + M7G(5')Pppr-Rna in the cytosol. S-Adenosyl-L-Methionine:Mrna (Guanine-N7-)-Methyltransferase (EC 2.1.1.56), encoded by RNMT.
- H+ + S-Adenosyl-L-Homocysteine + M7G(5')Ppprm-Rna (Mrna Containing A 2'-O-Methylpurine Cap) <-> S-Adenosyl-L-Methionine + M7G(5')Pppr-Rna in the cytosol. S-Adenosyl-L-Methionine:5- (N7-Methyl 5-Triphosphoguanosine)- (Purine-Ribonucleotide)-[Mrna] 2-O-Methyltransferase (EC 2.1.1.57), encoded by CMTR1.
- 2 H2O + 7 S-Adenosyl-L-Methionine -> 7 H+ + 7 S-Adenosyl-L-Homocysteine + CO2 + 6 Activated Methyl Group in the cytosol. Virtual ReactionPotential Definition (EC 2.3.1.85), no gene assigned. PMID 12810727, 6884990.
- S-Adenosyl-L-Methionine + Band Membrane Protein (Universal, Erythrocyte --> 2.1,3,4.1) <-> H+ + S-Adenosyl-L-Homocysteine + Band Membrane Protein (Methylated, Universal, Erythrocyte -> 2.1,3,4.1) in the cytosol. Band Membrane Protein-Methyltransferase, no gene assigned. PMID 21749716. taken from RBC model
- H+ + S-Adenosyl-L-Homocysteine + Protein-L-Isoaspartate-Methyl-Ester <-> S-Adenosyl-L-Methionine + Protein-L-Isoaspartate in the cytosol. S-Adenosyl-L-Methionine:Protein-L-Isoaspartate O-Methyltransferase (EC 2.1.1.77), encoded by PCMT1.
- S-Adenosyl-L-Methionine + N-Benzoylglycinate -> H+ + S-Adenosyl-L-Homocysteine + O-Methylhippurate in the cytosol. Catechol O-Methyltransferase (EC 2.1.1.6), no gene assigned. PMID 4436409.
- H+ + S-Adenosyl-L-Homocysteine + 6-Methylmercaptopurine <-> S-Adenosyl-L-Methionine + Thiopurine in the cytosol. S-Adenosyl-L-Methionine:Thiopurine S-Methyltransferase (EC 2.1.1.67), encoded by TPMT.
- H+ + S-Adenosyl-L-Homocysteine + M7G(5')Pppm6Am (Mrna Containing An N6,2'-O-Dimethyladenosine Cap) <-> S-Adenosyl-L-Methionine + M7G(5')Pppam in the cytosol. S-Adenosyl-L-Methionine:Mrna (2'-O-Methyladenosine-N6-)-Methyltransferase (EC 2.1.1.62), encoded by METTL3.
- H+ + S-Adenosyl-L-Homocysteine + TRNA-Containing-N2-Methylguanine <-> S-Adenosyl-L-Methionine + TRNA-Guanine in the cytosol. TRNA (Guanine10-N2)-Methyltransferase (EC 2.1.1.214, 2.1.1.215, 2.1.1.216), encoded by TRMT11 or TRMT1 or TRMT1L.
- Guanine + TRNA-Queuine <-> Queuine + TRNA-Guanine in the cytosol. TRNA-Guanosine34:Queuine tRNA-D-Ribosyltransferase (EC 2.4.2.29), encoded by QTRT2 or QTRT1.
- H+ + S-Adenosyl-L-Homocysteine + TRNA-Containing-N7-Methylguanine <-> S-Adenosyl-L-Methionine + TRNA-Guanine in the cytosol. S-Adenosyl-L-Methionine:tRNA Guanine N7-Methyltransferase; (EC 2.1.1.33), encoded by METTL1.
- H+ + S-Adenosyl-L-Homocysteine + TRNA-Containing-5-Methylaminomethyl-2-Thiouridylate <-> S-Adenosyl-L-Methionine + TRNA-Containing 5-Aminomethyl-2-Thiouridine in the cytosol. S-Adenosyl-L-Methionine:tRNA 5-Methylaminomethyl-2-Thiouridine Methyltransferase; (EC 2.8.1.-), encoded by TRMU.
- H+ + S-Adenosyl-L-Methionine + Arsenite <-> S-Adenosyl-L-Homocysteine + Methylarsonate in the cytosol. S-Adenosyl-L-Methionine:Arsenite As-Methyltransferase (EC 2.1.1.137), encoded by AS3MT.
- H+ + S-Adenosyl-L-Homocysteine + Peptide-2-[3-Carboxy-3-(Methylammonio)Propyl]-L-Histidine <-> S-Adenosyl-L-Methionine + Peptide-2-(3-Carboxy-3-Aminopropyl)-L-Histidine in the cytosol. S-Adenosyl-L-Methionine:2- (3-Carboxy-3-Aminopropyl)-L-Histidine Methyltransferase (EC 2.1.1.98), encoded by DPH5.
- NADPH + 2 S-Adenosyl-L-Methionine + 2 Methionine Synthase-Cob(Ii)Alamin <-> H+ + NADP+ + 2 S-Adenosyl-L-Homocysteine + 2 Methionine Synthase-Methylcob(I)Alamin in the cytosol. [Methionine Synthase]-Methylcob (I)Alamin, S-Adenosylhomocysteine:NADP+ Oxidoreductase (EC 1.16.1.8), encoded by MTRR.
- GTP + Erythro-5-Hydroxy-L-Lysine <-> GDP + 5-Phosphonooxy-L-Lysine in the cytosol. GTP:5-Hydroxy-L-Lysine O-Phosphotransferase (EC 2.7.1.81), encoded by HYKK.
- H2O + 5-Phosphonooxy-L-Lysine -> Ammonium + Orthophosphate + L-Allysine in the cytosol. 5-Phosphonooxy-L-Lysine Phospho-Lyase (EC 4.2.3.134), encoded by PHYKPL.
- H2O + Chitin -> N-Acetyl-D-Glucosamine + Chitin(N-1) in the cytosol. [1, 4- (N-Acetyl-Beta-D-Glucosaminyl)]N Glycanohydrolase (EC 3.2.1.14), encoded by MANSC1 or CHI3L1 or CHIT1 or CHIA.
- H2O + Glycoprotein-N-Acetyl-D-Glucosaminyl-Phospho-D-Mannose <-> N-Acetyl-D-Glucosamine + Glycoprotein-Phospho-D-Mannose in the cytosol. Glycoprotein-N-Acetyl-D-Glucosaminyl-Phospho-D-Mannose N-Acetyl-D-Glucosaminylphosphohydrolase (EC 3.1.4.45), encoded by NAGPA.
- NAD+ + (Adenosine-5'-Diphosphate-D-Ribosyl)N+1-Acceptor <-> H+ + Nicotinamide + (Adenosine-5'-Diphosphate-D-Ribosyl)N-Acceptor in the cytosol. NAD+ ADP-Ribosyltransferase (EC 2.4.2.30), encoded by PARP3 or PARP12 or PARP4 or ZC3HAV1 or TNKS2 or PARP11 or PARP2 or PARP6 or PARP9 or PARP16 or PARP1 or PARP8 or TIPARP or PARP14 or PARP15 or TNKS or PARP10.
- H2O + Ubiquitin-C-Terminal-Thiolester -> Thiol + Ubiquitin in the cytosol. Ubiquitin-C-Terminal-Thiolester Hydrolase (EC 3.1.2.15), encoded by USP2 or USP28 or USP36 or USP13 or OTUD5 or USP33 or CYLD or USP40 or USP48 or USP14 or USP11 or USP10 or USP31 or USP42 or USP46 or USP5 or USP4 or USP9Y or USP34 or USP35 or USP45 or STAMBP or USP22 or USP9X or USP6 or USP29 or USP26 or USP30 or PAN2 or USP15 or USP37 or USP44 or USP20 or STAMBPL1 or USP8 or USP3 or USP21 or USP12 or USP43 or USP25 or USP16 or USP41P or USP24 or USP1 or USP49 or USP38 or USP47 or USP32 or USP19 or USP18 or USP7 or USP17L2 or USP17L5 or USP17L30 or USP17L30 or USP17L30 or USP17L30 or USP17L30 or USP17L30 or USP17L30 or USP51 or USP17L22 or USP17L9P.
- ATP + Peptidyl-L-Lysine + Ubiquitin -> AMP + Diphosphate + Protein-N-Ubiquityllysine in the cytosol. HMR_9491 (EC 6.3.2.19), encoded by HECW1 or MYCBP2 or MYLIP or UBE3C or RNF216 or UBR7 or RNF14 or UBR2 or UBA6 or UHRF1 or RNF19A or NEDD4L or NEDD4 or RNF126 or RAD18 or HLTF or UBE2D1 or CHFR or MKRN2 or UBE2T or UBE2A or UBE2K or ITCH or UBE2D4 or CNOT4 or RNF13 or HACE1 or HUWE1 or BRAP or MUL1 or RNF31 or HECTD1 or MARCHF2 or CDC34 or CCNB1IP1 or RNF125 or MIB1 or MID1 or UBE2NL or MGRN1 or STUB1 or UBE2I or RNF40 or HERC1 or UBE2W or UBR5 or CBLL1 or NRF1 or UBE2R2 or NEURL1 or UBE2S or RNF167 or SMURF2 or UBE2D3 or PRPF19 or UBE4A or CBL or RNF8 or RNF130 or UBE3A or CBLB or FANCL or BIRC6 or RNF19B or RNF146 or UBE2B or TRIM32 or RNF2 or RNF115 or RBBP6 or WWP1 or HECTD3 or UBA2 or UBR4 or HERC2 or UBE2M or UBE4B or UBA1 or UBE2D2 or TRAF7 or TRIM5 or UBE2G1 or RNF128 or MKRN1 or RNF138 or MDM2 or MARCHF7 or RNF144B or BARD1 or HECW2 or HERC3 or RNF185 or MARCHF9 or UBE2Q2 or SAE1 or CBLC or COP1 or UBR3 or MARCHF4 or UBA3 or MARCHF1 or MARCHF6 or RNF217 or SHPRH or UHRF2 or LRSAM1 or HERC4 or UBE3B or RNF144A or TRIP12 or TRIM11 or SH3RF1 or RNF20 or SH3RF2 or UBE2L6 or TRIM63 or UBE2Z or UBR1 or AMFR or UBE2J2 or UBE2Q1 or SYVN1 or ZSWIM2 or RNF149 or RNF25 or RCHY1 or RNF123 or RNF180 or HECTD2 or MARCHF8 or RAG1 or RNF187 or RFWD3 or UBE2E3 or UBE2E1 or RNF139 or SH3RF3 or MARCHF10 or MARCHF3 or UBE2C or CBLL2 or UBE2O or RNF152 or UBE2U or UBE2N or MKRN3 or ZNRF2 or RNF182 or PJA1 or SIAH2 or RNF41 or UBA7 or UBE2E2 or TTC3 or MARCHF11 or UBE2F or UBE2G2 or PRKN or UBE2L3 or ZNRF1 or UBE2H or NHLRC1 or RNF133 or SIAH1 or TRIM33 or MIB2 or TOPORS or MARCHF5 or WWP2 or SMURF1 or UBE2J1 or DZIP3 or PJA2 or RING1 or RNF5 or NEURL1B or UBE2QL1 or RNF103.
- Peptidylproline-(Omega=0) <-> Peptidylproline-(Omega=180) in the cytosol. Peptidylproline Cis-Trans-Isomerase (EC 5.2.1.8), encoded by FKBP4 or FKBP6 or FKBP7 or PPIE or FKBP1A or FKBP5 or PPIL2 or FKBP3 or PIN4 or FKBP8 or FKBP14 or PPIF or PPWD1 or NKTR or FKBP1B or FKBP9 or PIN1 or PPIL4 or FKBP11 or PPIL1 or PPIG or FKBP10 or CWC27 or PPIB or PPIC or PPID or PPIH or FKBP2 or PPIL6 or PPIA or PPIAL4C or PPIAL4E or PPIAL4G or PPIL3 or PPIAL4A.
- CoA + Histone-N6-Acetyl-L-Lysine <-> Acetyl Coenzyme A + Histone-L-Lysine in the cytosol. Histone Acetyltransferase (EC 2.3.1.48), encoded by CREBBP or KAT6A or NCOA1 or EP300 or KAT8 or KAT2A or KAT2B or NCOA3 or GTF3C4 or HAT1 or CDY2B or ELP3 or CLOCK or KAT7 or KAT6B or CDY1 or CDY1B or KAT5 or CDY2A or OGA.
- CoA + Acetanilide <-> Acetyl Coenzyme A + Aniline in the cytosol. Acetyl Coenzyme A:Arylamine N-Acetyltransferase (EC 2.3.1.5), encoded by NAT2 or NAT1.
- Protein-Glutamine + Alkylamine -> Ammonium + Protein-N5-Alkylglutamine in the cytosol. Protein-Glutamine:Amine Gamma-Glutamyltransferase (EC 2.3.2.13), encoded by TGM1 or TGM5 or F13A1 or TGM3 or F13B or TGM7 or TGM4 or TGM6 or TGM2.
- H2O + P1,P3-Bis(5'-Adenosyl) Triphosphate -> 2 H+ + ADP + AMP in the cytosol. P1, P3-Bis (5'-Adenosyl)-Triphosphate Adenylohydrolase (EC 3.6.1.29), encoded by FHIT.
- H2O + S-Palmitoylprotein -> Hexadecanoate (N-C16:0) + Protein-L-Cysteine in the cytosol. S-Palmitoylprotein Hydrolase (EC 3.1.2.22), encoded by PPT1 or PPT2 or PPT2 or PPT2 or PPT2 or PPT2 or PPT2.
- Protein-L-Cysteine + Dna-Containing-6-O-Methylguanine <-> Dna-Containing-Guanine + Protein-S-Methyl-L-Cysteine in the cytosol. Methylated-DNA-[Protein]-Cysteine S-Methyltransferase (EC 2.1.1.63), encoded by MGMT.
- H+ + NADP+ + 2 Ferrocytochrome C <-> NADPH + 2 Ferricytochrome C in the cytosol. NADPH:Ferricytochrome Oxidoreductase (EC 1.6.2.4), encoded by POR.
- H2O + Oxytocin -> H+ + Glycinamide + Oxytocin-1-8 in the cytosol. Prolyl Oligopeptidase (EC 3.4.21.26), encoded by PREP.
- ATP + Rhodopsin -> ADP + Phosphorhodopsin in the cytosol. Rhodopsin Kinase (EC 2.7.11.14), encoded by GRK7 or GRK1.
- ATP + L-Tyrosine + Detyrosinated-Alpha-Tubulin <-> H+ + ADP + Orthophosphate + Alpha-Tubulin in the cytosol. Alpha-Tubulin:L-Tyrosine Ligase (ADP-Forming) (EC 6.3.2.25), encoded by TTL or BRPF1 or TTLL10.
- H2O + 3'-Phosphopolynucleotide -> 2 H+ + Orthophosphate + Polynucleotide in the cytosol. Polynucleotide 3'-Phosphohydrolase (EC 3.1.3.32), encoded by PNKP.
- H2O + 5-Phosphopolynucleotide -> Orthophosphate + Polynucleotide in the cytosol. 5'-Phosphopolynucleotide 5'-Phosphohydrolase (EC 3.1.3.33), encoded by RNGTT.
- CoA + N-Tetradecanoylglycylpeptide <-> Myristoyl Coenzyme A + Glycylpeptide in the cytosol. Tetradecanoyl Coenzyme A:Glycylpeptide N-Tetradecanoyltransferase (EC 2.3.1.97), encoded by NMT1 or NMT2.
- H2O + NG,NG-Dimethyl-L-arginine -> L-Citrulline + Dimethylamine in the cytosol. Nomega, Nomega'-Dimethyl-L-Arginine Dimethylamidohydrolase (EC 3.5.3.18), encoded by DDAH1 or DDAH2.
- Oxygen + NADPH + N,N-Dimethylmethanamine -> H2O + NADP+ + Trimethylamine N-Oxide in the cytosol. Flavin-Containing Monooxygenase (EC 1.14.13.8), encoded by FMO3 or FMO1 or FMO4 or FMO2 or FMO6P or FMO5.
- H2O + N-Acetyl-O-Acetylneuraminate -> Acetate + N-Acetylneuraminate in the cytosol. N-Acyl-O-Acetylneuraminate O-Acetylesterase (EC 3.1.1.53), encoded by SIAE.
- H+ + ATP + Acetate -> Diphosphate + Acetyl Adenylate in the cytosol. Acetate:Coa Ligase (AMP-Forming) (EC 6.2.1.1), encoded by ACSS2 or ACSS1. PMID 10843999, 14086739, 238571, 2901103.
- CoA + Acetyl Adenylate -> H+ + Acetyl Coenzyme A + AMP in the cytosol. Acetyl Adenylate:Coa Ligase (AMP-Forming) (EC 6.2.1.1), encoded by ACSS2 or ACSS1. PMID 10843999, 14086739, 238571, 2901103.
- H2O + Oxygen + NAD+ + 3 N-Acetylneuraminate -> H+ + NADH + 3 NeuNGc in the cytosol. N-Acetylneuraminate, Ferrocytochrome-B5:Oxygen Oxidoreductase (N-Acetyl-Hydroxylating) (EC 1.14.18.2), encoded by CMAHP. PMID 11522391, 12192086.
- H2O + N-Substituted-Aminoacyl-tRNA -> N-Substituted-Amino-Acid + TRNA in the cytosol. Aminoacyl-tRNA Aminoacylhydrolase (EC 3.1.1.29), encoded by PTRH2 or MRPL58 or PTRH1.
- Diphosphate + TRNA-Containing-6-Isopentenyladenosine <-> Dimethylallyl Diphosphate + TRNA in the cytosol. Delta2-Isopentenyl-Diphosphate:tRNA Isopentenyltransferase (EC 2.5.1.75), encoded by TRIT1.
- TRNA-Pseudouridine <-> TRNA-Uridine in the cytosol. TRNA-Uridine Uracilmutase (EC 5.4.99.12), encoded by PUS1.
- H+ + ATP + Beta-Adrenergic-Receptor -> ADP + Phospho-Beta-Adrenergic-Receptor in the cytosol. ATP:Beta-Adrenergic-Receptor Phosphotransferase (EC 2.7.11.15), encoded by GRK3 or GRK2.
- H2O + N-Acetylmuramoyl-Ala -> L-Alanine + N-Acetylmuramate in the cytosol. N-Acetylmuramoyl-Ala Amidohydrolase (EC 3.5.1.28), encoded by PGLYRP1 or PGLYRP3 or PGLYRP2 or PGLYRP4.
- H2O + N4-(Acetyl-Beta-D-Glucosaminyl)Asparagine -> H+ + L-Aspartate + N-Acetyl-Beta-D-Glucosaminylamine in the cytosol. N4- (Beta-N-Acetyl-D-Glucosaminyl)-L-Asparagine Amidohydrolase (EC 3.5.1.26), encoded by AGA.
- H2O + 4-N-(N-Acetyl-D-Glucosaminyl)-Protein -> N-Acetyl-Beta-D-Glucosaminylamine + Peptide-L-Aspartate in the cytosol. N-Linked-Glycopeptide- (N-Acetyl-Beta-D-Glucosaminyl)-L-Asparagine Amidohydrolase (EC 3.5.1.52), encoded by NGLY1.
- H2O + (Indol-3-Yl)Acetamide -> Ammonium + Indole-3-Acetate in the cytosol. Indole-3-Acetamide Amidohydrolase (EC 3.5.1.4), encoded by FAAH2.
- H+ + ATP + [3-Methyl-2-Oxobutanoate Dehydrogenase (2-Methylpropanoyl-Transferring)] <-> ADP + [3-Methyl-2-Oxobutanoate Dehydrogenase (2-Methylpropanoyl-Transferring)] Phosphate in the cytosol. ATP:[3-Methyl-2-Oxobutanoate Dehydrogenase (Lipoamide)] Phosphotransferase (EC 2.7.11.4), encoded by BCKDK.
- H2O + Sn-Glycero-3-Phospho-1-Inositol -> H+ + Glycerol + 1D-Myo-Inositol 1-Phosphate in the cytosol. Sn-Glycero-3-Phospho-1-Inositol Inositolphosphohydrolase (EC 3.1.4.43), encoded by GDPD2 or ANXA3.
- H2O + Sn-Glycero-3-Phospho-1-Inositol -> H+ + Myo-Inositol + Glycerol 3-Phosphate in the cytosol. 1- (Sn-Glycero-3-Phospho)-1D-Myo-Inositol Glycerophosphohydrolase (EC 3.1.4.44), encoded by GDE1.
- Palmitoyl Coenzyme A (N-C16:0 Coenzyme A) + Glycerol 3-Phosphate -> CoA + 1-Hexadecanoyl-Sn-Glycero-3-Phosphate in the cytosol. Glycerol-3-Phosphate 1-O-Acyltransferase (EC 2.3.1.15), encoded by GPAT3 or GPAT4. PMID 12573444, 17170135, 17389595.
- Trans-Hexadec-2-Enoyl Coenzyme A + Glycerol 3-Phosphate -> CoA + 1-(9Z-Hexadecenoyl)-Glycero-3-Phosphate in the cytosol. Glycerol-3-Phosphate 1-O-Acyltransferase (EC 2.3.1.15), encoded by GPAT3 or GPAT4. PMID 12573444, 17170135, 17389595.
- Stearoyl Coenzyme A (N-C18:0 Coenzyme A) + Glycerol 3-Phosphate -> CoA + 1-Octadecanoyl-Sn-Glycero-3-Phosphate in the cytosol. Glycerol-3-Phosphate 1-O-Acyltransferase (EC 2.3.1.15), encoded by GPAT3 or GPAT4. PMID 12573444, 17170135, 17389595.

Subsystem: Miscellaneous